One subsystem of Lactobacillus_reuteri_MM4_1A_ (opencobra/cobratoolbox), a genome-scale metabolic model of Limosilactobacillus reuteri MM4-1A: 5 reactions and 2 genes.

1. Alpha-galactosidase (EC 3.2.1.22)
   H2O + mannotriose (beta-1,4) <-> D-Galactose + Melibiose  (cytosol)
   Genes: 548485.3.peg.1253

2. a-galactosidase (stachyose)
   H2O + Stachyose <-> D-Galactose + Raffinose  (cytosol)
   Genes: 548485.3.peg.1253

3. Raffinose galactohydrolase, EC 3.2.1, 3.2.1.22
   H2O + Raffinose -> D-Galactose + Sucrose  (cytosol)
   Genes: 548485.3.peg.1253

4. sucrose hydrolyzing enzyme, EC 2.4.1.10, 2.4.1.4, 2.4.1.9
   H2O + Sucrose -> D-glucose + D-Fructose  (cytosol)
   Genes: 548485.3.peg.258

5. a-galactosidase (melibiose), EC 3.2.1.22
   H2O + Melibiose -> D-glucose + D-Galactose  (cytosol)
   Genes: 548485.3.peg.1253

Genes: 548485.3.peg.1253, 548485.3.peg.258

Subsystem: Plant polysaccharide degradation